Pathway: Microbial metabolism in diverse environments - Streptomyces griseoincarnatus (part 2 of 2)
KEGG pathway sgro01120
Organism: Streptomyces griseoincarnatus (Prokaryotes > Bacteria > Actinomycetota > Streptomyces)
Genes are placed on KEGG's reference pathway by orthology. The organism may not use every step.

## Further reactions
(S)-3-Hydroxybutanoyl-CoA <=> Acetoacetyl-CoA. (S)-3-Hydroxybutanoyl-CoA + NADP+ <=> Acetoacetyl-CoA + NADPH + H+ (R01976, EC 1.1.1.157). Catalysed by 3-hydroxybutyryl-CoA dehydrogenase: UBV09_06220, UBV09_17115, UBV09_23455, UBV09_28365.
Oxaloacetate <=> Phosphoenolpyruvate. GTP + Oxaloacetate <=> GDP + Phosphoenolpyruvate + CO2 (R00431, EC 4.1.1.32). Catalysed by phosphoenolpyruvate carboxykinase (GTP): UBV09_21490.
Oxaloacetate <=> Phosphoenolpyruvate. ITP + Oxaloacetate <=> IDP + Phosphoenolpyruvate + CO2 (R00726, EC 4.1.1.32). Catalysed by phosphoenolpyruvate carboxykinase (GTP): UBV09_21490.
Adipate semialdehyde <=> Adipate. Adipate semialdehyde + NADP+ + H2O <=> Adipate + NADPH + H+ (R05099, EC 1.2.1.4). Catalysed by NADP-dependent aldehyde dehydrogenase: UBV09_07670.
L-Glutamate <=> L-Glutamine. 2 L-Glutamate + NADP+ <=> L-Glutamine + 2-Oxoglutarate + NADPH + H+ (R00114, EC 1.4.1.13). Catalysed by glutamate synthase (NADPH) large chain: gltB; glutamate synthase (NADPH) small chain: UBV09_08195, UBV09_08440.
L-Glutamate <=> 2-Oxoglutarate. L-Glutamate + NAD+ + H2O <=> 2-Oxoglutarate + Ammonia + NADH + H+ (R00243, EC 1.4.1.2, 1.4.1.3). Catalysed by glutamate dehydrogenase (NAD(P)+): UBV09_09730; glutamate dehydrogenase: UBV09_13200.
2-Oxoglutarate <=> Succinyl-CoA. 2-Oxoglutarate + CoA + NAD+ <=> Succinyl-CoA + CO2 + NADH + H+ (R08549, EC 1.2.1.105). Catalysed by dihydrolipoyl dehydrogenase: lpdA; multifunctional 2-oxoglutarate metabolism enzyme: UBV09_22850.
L-Glutamate <=> 4-Aminobutanoate. L-Glutamate <=> 4-Aminobutanoate + CO2 (R00261, EC 4.1.1.15). Catalysed by glutamate decarboxylase: UBV09_18550.
4-Aminobutanoate <=> Succinate semialdehyde. 4-Aminobutanoate + 2-Oxoglutarate <=> Succinate semialdehyde + L-Glutamate (R01648, EC 2.6.1.19). Catalysed by 4-aminobutyrate aminotransferase: UBV09_28205; 4-aminobutyrate aminotransferase / (S)-3-amino-2-methylpropionate transaminase / 5-aminovalerate transaminase: gabT.
L-Glutamate <=> L-Glutamyl-tRNA(Glu). tRNA(Glu) + L-Glutamate + ATP <=> L-Glutamyl-tRNA(Glu) + Diphosphate + AMP (R05578, EC 6.1.1.17). Catalysed by glutamyl-tRNA synthetase: gltX (UBV09_24215).
L-Glutamyl-tRNA(Glu) <=> (S)-4-Amino-5-oxopentanoate. L-Glutamyl-tRNA(Glu) + NADPH + H+ <=> (S)-4-Amino-5-oxopentanoate + tRNA(Glu) + NADP+ (R04109, EC 1.2.1.70). Catalysed by glutamyl-tRNA reductase: UBV09_18980.
(S)-4-Amino-5-oxopentanoate <=> 5-Aminolevulinate. 5-Aminolevulinate <=> (S)-4-Amino-5-oxopentanoate (R02272, EC 5.4.3.8). Catalysed by glutamate-1-semialdehyde 2,1-aminomutase: hemL (UBV09_19265), UBV09_25985.
5-Aminolevulinate <=> Porphobilinogen. 2 5-Aminolevulinate <=> Porphobilinogen + 2 H2O (R00036, EC 4.2.1.24). Catalysed by porphobilinogen synthase: hemB (UBV09_19045).
Porphobilinogen <=> Hydroxymethylbilane. 4 Porphobilinogen + H2O <=> Hydroxymethylbilane + 4 Ammonia (R00084, EC 2.5.1.61). Catalysed by hydroxymethylbilane synthase: hemC (UBV09_02705), hemC (UBV09_18985).
Hydroxymethylbilane <=> Uroporphyrinogen III. Hydroxymethylbilane <=> Uroporphyrinogen III + H2O (R03165, EC 4.2.1.75). Catalysed by uroporphyrinogen-III synthase: UBV09_12995; uroporphyrinogen III methyltransferase / synthase: UBV09_18990.
Uroporphyrinogen III <=> Precorrin 2. 2 S-Adenosyl-L-methionine + Uroporphyrinogen III <=> 2 S-Adenosyl-L-homocysteine + Precorrin 2 (R03194, EC 2.1.1.107). Catalysed by uroporphyrin-III C-methyltransferase / precorrin-2 dehydrogenase / sirohydrochlorin ferrochelatase: cobA (UBV09_06015); uroporphyrinogen III methyltransferase / synthase: UBV09_18990.
Precorrin 2 <=> Sirohydrochlorin. Precorrin 2 + NAD+ <=> Sirohydrochlorin + NADH + H+ (R03947, EC 1.3.1.76). Catalysed by uroporphyrin-III C-methyltransferase / precorrin-2 dehydrogenase / sirohydrochlorin ferrochelatase: cobA.
3-Phospho-D-glycerate <=> 3-Phosphonooxypyruvate. 3-Phospho-D-glycerate + NAD+ <=> 3-Phosphonooxypyruvate + NADH + H+ (R01513, EC 1.1.1.95). Catalysed by D-3-phosphoglycerate dehydrogenase / 2-oxoglutarate reductase: serA (UBV09_24055).
D-Fructose 6-phosphate <=> D-Erythrose 4-phosphate. D-Fructose 6-phosphate + Orthophosphate <=> Acetyl phosphate + D-Erythrose 4-phosphate + H2O (R00761, EC 4.1.2.22). Catalysed by xylulose-5-phosphate/fructose-6-phosphate phosphoketolase: UBV09_03235.
D-Fructose 6-phosphate <=> D-Fructose 1,6-bisphosphate. Diphosphate + D-Fructose 6-phosphate <=> Orthophosphate + D-Fructose 1,6-bisphosphate (R00764, EC 2.7.1.90). Catalysed by ATP-dependent phosphofructokinase / diphosphate-dependent phosphofructokinase: UBV09_04375, UBV09_08920, UBV09_23640.
D-Ribose 5-phosphate <=> 5-Phospho-alpha-D-ribose 1-diphosphate. ATP + D-Ribose 5-phosphate <=> AMP + 5-Phospho-alpha-D-ribose 1-diphosphate (R01049, EC 2.7.6.1). Catalysed by ribose-phosphate pyrophosphokinase: UBV09_13825.
Hydrogen sulfide + O-Acetyl-L-serine <=> Acetate + L-Cysteine. O-Acetyl-L-serine + Hydrogen sulfide <=> L-Cysteine + Acetate (R00897, EC 2.5.1.47). Catalysed by cysteine synthase: UBV09_03695.
L-Serine <=> 5,10-Methylenetetrahydromethanopterin. L-Serine + 5,6,7,8-Tetrahydromethanopterin <=> 5,10-Methylenetetrahydromethanopterin + Glycine + H2O (R09099, EC 2.1.2.1). Catalysed by glycine hydroxymethyltransferase: UBV09_20880, glyA.
2-Phospho-D-glycerate <=> 3-Phospho-D-glycerate (R01518, EC 5.4.2.11). Catalysed by 2,3-bisphosphoglycerate-dependent phosphoglycerate mutase: UBV09_15305.
alpha-D-Glucose 6-phosphate <=> beta-D-Fructose 6-phosphate (R02740, EC 5.3.1.9). Catalysed by glucose-6-phosphate isomerase: pgi.
Homogentisate <=> 4-Maleylacetoacetate. Homogentisate + Oxygen <=> 4-Maleylacetoacetate (R02519, EC 1.13.11.5). Catalysed by homogentisate 1,2-dioxygenase: hmgA (UBV09_06845).
Maleylpyruvate <=> 3-Fumarylpyruvate (R03868, EC 5.2.1.4). Catalysed by maleylpyruvate isomerase: UBV09_08105.
4-Hydroxybenzoate <=> Phenol. 4-Hydroxybenzoate <=> Phenol + CO2 (R01238, EC 4.1.1.61). Catalysed by flavin prenyltransferase: UBV09_19330.
Formate <=> CO2. Formate + NAD+ <=> H+ + CO2 + NADH (R00519, EC 1.17.1.9). Catalysed by formate dehydrogenase major subunit: fdhF (UBV09_01715); formate dehydrogenase subunit gamma: UBV09_06675.
4-Hydroxybenzoate <=> 3,4-Dihydroxybenzoate. 4-Hydroxybenzoate + Oxygen + NADPH + H+ <=> 3,4-Dihydroxybenzoate + NADP+ + H2O (R01298, EC 1.14.13.2). Catalysed by p-hydroxybenzoate 3-monooxygenase: UBV09_04740.
Formaldehyde <=> Formate. Formaldehyde + NAD+ + H2O <=> Formate + NADH + H+ (R00604, EC 1.2.1.46). Catalysed by glutathione-independent formaldehyde dehydrogenase: UBV09_08265.
S-(Hydroxymethyl)glutathione <=> S-Formylglutathione. S-(Hydroxymethyl)glutathione + NAD+ <=> S-Formylglutathione + NADH + H+ (R06983, EC 1.1.1.284). Catalysed by S-(hydroxymethyl)glutathione dehydrogenase / alcohol dehydrogenase: UBV09_06805.
D-Gluconic acid <=> 6-Phospho-D-gluconate. ATP + D-Gluconic acid <=> ADP + 6-Phospho-D-gluconate (R01737, EC 2.7.1.12). Catalysed by gluconokinase: UBV09_06665, UBV09_27910.
L-Aspartate 4-semialdehyde <=> (2S,4S)-4-Hydroxy-2,3,4,5-tetrahydrodipicolinate. L-Aspartate 4-semialdehyde + Pyruvate <=> (2S,4S)-4-Hydroxy-2,3,4,5-tetrahydrodipicolinate + H2O (R10147, EC 4.3.3.7). Catalysed by 4-hydroxy-tetrahydrodipicolinate synthase: UBV09_07750, dapA (UBV09_07840), dapA (UBV09_24945).
L-2,4-Diaminobutanoate <=> 1,3-Diaminopropane. L-2,4-Diaminobutanoate <=> 1,3-Diaminopropane + CO2 (R07650, EC 4.1.1.86). Catalysed by L-2,4-diaminobutyrate decarboxylase: desA.
Ectoine <=> 5-Hydroxyectoine. Ectoine + 2-Oxoglutarate + Oxygen <=> 5-Hydroxyectoine + Succinate + CO2 (R08050, EC 1.14.11.55). Catalysed by ectoine hydroxylase: thpD (UBV09_00040), thpD (UBV09_07640), thpD (UBV09_32935).
3-Hydroxypimeloyl-CoA <=> 3-Oxopimeloyl-CoA. 3-Hydroxypimeloyl-CoA + NAD+ <=> 3-Oxopimeloyl-CoA + NADH + H+ (R05305, EC 1.1.1.35). Catalysed by 3-hydroxyacyl-CoA dehydrogenase / enoyl-CoA hydratase / 3-hydroxybutyryl-CoA epimerase: UBV09_29595.
3-Oxopimeloyl-CoA <=> Glutaryl-CoA. 3-Oxopimeloyl-CoA + CoA <=> Glutaryl-CoA + Acetyl-CoA (R05586, EC 2.3.1.16). Catalysed by acetyl-CoA acyltransferase: UBV09_04805, UBV09_26590.
Xanthine <=> Urate. Xanthine + NAD+ + H2O <=> Urate + NADH + H+ (R02103, EC 1.17.1.4). Catalysed by xanthine dehydrogenase YagR molybdenum-binding subunit: UBV09_31045; xanthine dehydrogenase YagS FAD-binding subunit: UBV09_31040; xanthine dehydrogenase YagT iron-sulfur-binding subunit: UBV09_31035.
Urate <=> 5-Hydroxyisourate. Urate + Oxygen + H2O <=> 5-Hydroxyisourate + Hydrogen peroxide (R02106, EC 1.7.3.3). Catalysed by urate oxidase: pucL (UBV09_27470).
5-Hydroxyisourate <=> 5-Hydroxy-2-oxo-4-ureido-2,5-dihydro-1H-imidazole-5-carboxylate. 5-Hydroxyisourate + H2O <=> 5-Hydroxy-2-oxo-4-ureido-2,5-dihydro-1H-imidazole-5-carboxylate (R06601, EC 3.5.2.17). Catalysed by 5-hydroxyisourate hydrolase: uraH (UBV09_27465).
5-Hydroxy-2-oxo-4-ureido-2,5-dihydro-1H-imidazole-5-carboxylate <=> (S)-Allantoin. 5-Hydroxy-2-oxo-4-ureido-2,5-dihydro-1H-imidazole-5-carboxylate <=> (S)-Allantoin + CO2 (R06604, EC 4.1.1.97). Catalysed by 2-oxo-4-hydroxy-4-carboxy-5-ureidoimidazoline decarboxylase: UBV09_21015, uraD (UBV09_27460).
(S)-Allantoin <=> Allantoate. (S)-Allantoin + H2O <=> Allantoate (R02425, EC 3.5.2.5). Catalysed by allantoinase: allB (UBV09_27645).
Allantoate <=> (S)-Ureidoglycolate + Urea. Allantoate + H2O <=> (S)-Ureidoglycolate + Urea (R02422, EC 3.5.3.4). Catalysed by allantoicase: alc (UBV09_27650).
Urea <=> HCO3- + Ammonia. Urea + 2 H2O <=> HCO3- + 2 Ammonia (R13420, EC 3.5.1.5). Catalysed by urease subunit alpha: UBV09_04460, UBV09_24105; urease subunit beta: UBV09_04465; urease subunit gamma: UBV09_04470; urease subunit gamma/beta: ureA (UBV09_24100).
Ammonia <=> L-Glutamine. ATP + L-Glutamate + Ammonia <=> ADP + Orthophosphate + L-Glutamine (R00253, EC 6.3.1.2). Catalysed by glutamine synthetase: UBV09_06320, glnA (UBV09_09285), glnII (UBV09_09315), glnA (UBV09_09430).
1,3,7-Trimethyluric acid <=> 3,6,8-Trimethylallantoin. 1,3,7-Trimethyluric acid + Oxygen + 2 H2O <=> 3,6,8-Trimethylallantoin + CO2 + Hydrogen peroxide (R07981, EC 1.7.3.3). Catalysed by urate oxidase: pucL.
Acrylic acid <=> Acrylamide. Acrylic acid + Ammonia <=> Acrylamide + H2O (R05551, EC 3.5.1.4). Catalysed by amidase: UBV09_04030, UBV09_19765, UBV09_22110.
Sulfite <=> Sulfate. Sulfite + Oxygen + H2O <=> Sulfate + Hydrogen peroxide (R00533, EC 1.8.3.1). Catalysed by sulfite oxidase: UBV09_01255.
O-Succinyl-L-homoserine + Hydrogen sulfide <=> L-Homocysteine + Succinate (R01288, EC 2.5.1.48). Catalysed by cystathionine gamma-synthase: UBV09_21405.
Anthranilate <=> Anthraniloyl-CoA. ATP + Anthranilate + CoA <=> AMP + Diphosphate + Anthraniloyl-CoA (R00982, EC 6.2.1.32). Catalysed by 2-aminobenzoate-CoA ligase: UBV09_26190.
Anthraniloyl-CoA <=> 2-Amino-5-oxocyclohex-1-enecarbonyl-CoA. Anthraniloyl-CoA + Oxygen + 2 NADH + 2 H+ <=> 2-Amino-5-oxocyclohex-1-enecarbonyl-CoA + H2O + 2 NAD+ (R03998, EC 1.14.13.40). Catalysed by anthraniloyl-CoA monooxygenase: UBV09_26180.
Anthraniloyl-CoA <=> 2-Amino-5-oxocyclohex-1-enecarbonyl-CoA. Anthraniloyl-CoA + Oxygen + 2 NADPH + 2 H+ <=> 2-Amino-5-oxocyclohex-1-enecarbonyl-CoA + H2O + 2 NADP+ (R03999, EC 1.14.13.40). Catalysed by anthraniloyl-CoA monooxygenase: UBV09_26180.
Thiosulfate <=> Sulfite. Thiosulfate + Cyanide ion <=> Sulfite + Thiocyanate (R01931, EC 2.8.1.1). Catalysed by thiosulfate/3-mercaptopyruvate sulfurtransferase: UBV09_15610, UBV09_25450.
D-Glucose 1-phosphate <=> UDP-glucose. UTP + D-Glucose 1-phosphate <=> Diphosphate + UDP-glucose (R00289, EC 2.7.7.9). Catalysed by UTP--glucose-1-phosphate uridylyltransferase: galU (UBV09_14160).
UDP-glucose <=> UDP-glucuronate. UDP-glucose + H2O + 2 NAD+ <=> UDP-glucuronate + 2 NADH + 2 H+ (R00286, EC 1.1.1.22). Catalysed by UDPglucose 6-dehydrogenase: UBV09_13475.
O-Phospho-L-serine <=> L-Serine. O-Phospho-L-serine + H2O <=> L-Serine + Orthophosphate (R00582, EC 3.1.3.3). Catalysed by phosphoserine phosphatase: serB (UBV09_07300).
(R)-Lactate <=> Pyruvate. (R)-Lactate + NAD+ <=> Pyruvate + NADH + H+ (R00704, EC 1.1.1.28). Catalysed by D-lactate dehydrogenase: UBV09_08915.
Ethanol <=> Acetaldehyde. Ethanol + NADP+ <=> Acetaldehyde + NADPH + H+ (R00746, EC 1.1.1.2). Catalysed by alcohol dehydrogenase (NADP+): UBV09_21385, UBV09_30575.
Ethanol <=> Acetaldehyde. Ethanol + NAD+ <=> Acetaldehyde + NADH + H+ (R00754, EC 1.1.1.1). Catalysed by alcohol dehydrogenase: UBV09_03475; S-(hydroxymethyl)glutathione dehydrogenase / alcohol dehydrogenase: UBV09_06805; acetaldehyde dehydrogenase / alcohol dehydrogenase: adhE; alcohol dehydrogenase, propanol-preferring: adhP (UBV09_01785).
D-Fructose 1-phosphate <=> Glycerone phosphate. D-Fructose 1-phosphate <=> Glycerone phosphate + D-Glyceraldehyde (R02568, EC 4.1.2.13). Catalysed by fructose-bisphosphate aldolase, class II: fbaA, UBV09_32680.
alpha-D-Glucose <=> beta-D-Glucose (R01602, EC 5.1.3.3). Catalysed by aldose 1-epimerase: UBV09_10240, UBV09_10305, UBV09_17820.
beta-D-Glucose <=> beta-D-Glucose 6-phosphate. ATP + beta-D-Glucose <=> ADP + beta-D-Glucose 6-phosphate (R01600, EC 2.7.1.2). Catalysed by glucokinase: UBV09_03875, UBV09_08955, UBV09_15145, UBV09_27695.
beta-D-Glucose <=> beta-D-Glucose 6-phosphate. Polyphosphate + beta-D-Glucose <=> Polyphosphate + beta-D-Glucose 6-phosphate (R02187, EC 2.7.1.63). Catalysed by polyphosphate glucokinase: UBV09_21885.
alpha-D-Glucose <=> alpha-D-Glucose 6-phosphate. ATP + alpha-D-Glucose <=> ADP + alpha-D-Glucose 6-phosphate (R01786, EC 2.7.1.2). Catalysed by glucokinase: UBV09_03875, UBV09_08955, UBV09_15145, UBV09_27695.
alpha-D-Glucose <=> alpha-D-Glucose 6-phosphate. Polyphosphate + alpha-D-Glucose <=> Polyphosphate + alpha-D-Glucose 6-phosphate (R02189, EC 2.7.1.63). Catalysed by polyphosphate glucokinase: UBV09_21885.
D-Glucose 1-phosphate <=> alpha-D-Glucose 6-phosphate (R00959, EC 5.4.2.2). Catalysed by phosphoglucomutase: pgm (UBV09_02350).
Butanal <=> Butanoyl-CoA. Butanal + CoA + NAD+ <=> Butanoyl-CoA + NADH + H+ (R01172, EC 1.2.1.10). Catalysed by acetaldehyde dehydrogenase / alcohol dehydrogenase: adhE.
Butanoyl-CoA <=> Crotonoyl-CoA. Butanoyl-CoA + NADP+ <=> Crotonoyl-CoA + NADPH + H+ (R09738, EC 1.3.1.86). Catalysed by crotonyl-CoA reductase: ccrA (UBV09_28355).
myo-Inositol <=> 2,4,6/3,5-Pentahydroxycyclohexanone. myo-Inositol + NAD+ <=> 2,4,6/3,5-Pentahydroxycyclohexanone + NADH + H+ (R01183, EC 1.1.1.18). Catalysed by myo-inositol 2-dehydrogenase / D-chiro-inositol 1-dehydrogenase: UBV09_27685, UBV09_30025, UBV09_30035.
2,4,6/3,5-Pentahydroxycyclohexanone <=> 3D-3,5/4-Trihydroxycyclohexane-1,2-dione. 2,4,6/3,5-Pentahydroxycyclohexanone <=> 3D-3,5/4-Trihydroxycyclohexane-1,2-dione + H2O (R02782, EC 4.2.1.44). Catalysed by inosose dehydratase: UBV09_30020.
3D-3,5/4-Trihydroxycyclohexane-1,2-dione <=> 5-Deoxy-D-glucuronate. 3D-3,5/4-Trihydroxycyclohexane-1,2-dione + H2O <=> 5-Deoxy-D-glucuronate (R08603, EC 3.7.1.22). Catalysed by 3D-(3,5/4)-trihydroxycyclohexane-1,2-dione acylhydrolase (decyclizing): iolD (UBV09_29985).
5-Deoxy-D-glucuronate <=> 2-Deoxy-5-keto-D-gluconic acid (R08503, EC 5.3.1.30). Catalysed by 5-deoxy-glucuronate isomerase: iolB (UBV09_29990).
2-Deoxy-5-keto-D-gluconic acid <=> 2-Deoxy-5-keto-D-gluconic acid 6-phosphate. 2-Deoxy-5-keto-D-gluconic acid + ATP <=> 2-Deoxy-5-keto-D-gluconic acid 6-phosphate + ADP (R05661, EC 2.7.1.92). Catalysed by 5-dehydro-2-deoxygluconokinase: iolC (UBV09_30000).
Benzoyl phosphate <=> Benzoate. Benzoyl phosphate + H2O <=> Benzoate + Orthophosphate (R01421, EC 3.6.1.7). Catalysed by acylphosphatase: UBV09_24395.
Cholesterol <=> Cholest-4-en-3-one. Cholesterol + Oxygen <=> Cholest-4-en-3-one + Hydrogen peroxide (R01459, EC 1.1.3.6). Catalysed by cholesterol oxidase: UBV09_20625.
Pyridoxine <=> Pyridoxal. Pyridoxine + NADP+ <=> Pyridoxal + NADPH + H+ (R01708, EC 1.1.1.65). Catalysed by pyridoxine 4-dehydrogenase: UBV09_14995.
Pyridoxamine <=> Pyridoxal. Pyridoxamine + H2O + Oxygen <=> Pyridoxal + Ammonia + Hydrogen peroxide (R01710, EC 1.4.3.5). Catalysed by pyridoxamine 5'-phosphate oxidase: UBV09_14540, pdxH (UBV09_14660).
Pyridoxine <=> Pyridoxal. Pyridoxine + Oxygen <=> Pyridoxal + Hydrogen peroxide (R01711, EC 1.4.3.5). Catalysed by pyridoxamine 5'-phosphate oxidase: UBV09_14540, pdxH.
L-Homoserine <=> O-Phospho-L-homoserine. ATP + L-Homoserine <=> ADP + O-Phospho-L-homoserine (R01771, EC 2.7.1.39). Catalysed by homoserine kinase: thrB (UBV09_23320).
O-Phospho-L-homoserine <=> L-Threonine. O-Phospho-L-homoserine + H2O <=> L-Threonine + Orthophosphate (R01466, EC 4.2.3.1). Catalysed by threonine synthase: thrC (UBV09_15115), thrC (UBV09_23315).
L-Threonine <=> Glycine. L-Threonine <=> Glycine + Acetaldehyde (R00751, EC 4.1.2.48). Catalysed by threonine aldolase: UBV09_03950.
L-Homoserine <=> L-Aspartate 4-semialdehyde. L-Homoserine + NAD+ <=> L-Aspartate 4-semialdehyde + NADH + H+ (R01773, EC 1.1.1.3). Catalysed by homoserine dehydrogenase: UBV09_23310.
L-Homoserine <=> L-Aspartate 4-semialdehyde. L-Homoserine + NADP+ <=> L-Aspartate 4-semialdehyde + NADPH + H+ (R01775, EC 1.1.1.3). Catalysed by homoserine dehydrogenase: UBV09_23310.
Pectin <=> Pectate. Pectin + n H2O <=> n Methanol + Pectate (R02362, EC 3.1.1.11). Catalysed by pectinesterase: UBV09_07700.
Pectate <=> 4-(4-Deoxy-alpha-D-gluc-4-enuronosyl)-D-galacturonate. Pectate <=> 4-(4-Deoxy-alpha-D-gluc-4-enuronosyl)-D-galacturonate + Pectate (R02361, EC 4.2.2.2). Catalysed by pectate lyase: UBV09_07705, UBV09_09415; pectate lyase: UBV09_04050.
L-Rhamnose <=> L-Rhamnulose (R02437, EC 5.3.1.14). Catalysed by L-rhamnose isomerase / sugar isomerase: rhaI (UBV09_31160).
L-Rhamnulose <=> L-Rhamnulose 1-phosphate. ATP + L-Rhamnulose <=> ADP + L-Rhamnulose 1-phosphate (R03014, EC 2.7.1.5). Catalysed by rhamnulokinase: UBV09_31150.
N-Succinyl-LL-2,6-diaminoheptanedioate <=> LL-2,6-Diaminoheptanedioate. N-Succinyl-LL-2,6-diaminoheptanedioate + H2O <=> Succinate + LL-2,6-Diaminoheptanedioate (R02734, EC 3.5.1.18). Catalysed by succinyl-diaminopimelate desuccinylase: dapE (UBV09_22200).
LL-2,6-Diaminoheptanedioate <=> meso-2,6-Diaminoheptanedioate (R02735, EC 5.1.1.7). Catalysed by diaminopimelate epimerase: dapF (UBV09_25180).
meso-2,6-Diaminoheptanedioate <=> L-Lysine. meso-2,6-Diaminoheptanedioate <=> L-Lysine + CO2 (R00451, EC 4.1.1.20). Catalysed by diaminopimelate decarboxylase: UBV09_00755, UBV09_13570, lysA (UBV09_23305).
L-Fuculose 1-phosphate <=> (S)-Lactaldehyde + Glycerone phosphate. L-Fuculose 1-phosphate <=> Glycerone phosphate + (S)-Lactaldehyde (R02262, EC 4.1.2.17). Catalysed by L-fuculose-phosphate aldolase: UBV09_07505.
D-Fructose <=> D-Fructose 1-phosphate. Protein N(pi)-phospho-L-histidine + D-Fructose <=> Protein histidine + D-Fructose 1-phosphate (R03232, EC 2.7.1.202). Catalysed by fructose PTS system EIIBC or EIIC component: UBV09_14225.
2-Carboxy-2,5-dihydro-5-oxofuran-2-acetate <=> 2-Oxo-2,3-dihydrofuran-5-acetate. 2-Carboxy-2,5-dihydro-5-oxofuran-2-acetate <=> 2-Oxo-2,3-dihydrofuran-5-acetate + CO2 (R03470, EC 4.1.1.44). Catalysed by 4-carboxymuconolactone decarboxylase: UBV09_31760; 3-oxoadipate enol-lactonase / 4-carboxymuconolactone decarboxylase: UBV09_28150.
D-Allose 6-phosphate <=> D-Allulose 6-phosphate (R09030, EC 5.3.1.6). Catalysed by ribose 5-phosphate isomerase B: UBV09_04435, UBV09_11450.
3-Hydroxy-3-(4-methylpent-3-en-1-yl)glutaryl-CoA <=> 7-Methyl-3-oxo-6-octenoyl-CoA. 3-Hydroxy-3-(4-methylpent-3-en-1-yl)glutaryl-CoA <=> 7-Methyl-3-oxo-6-octenoyl-CoA + Acetate (R08090, EC 4.1.3.4). Catalysed by hydroxymethylglutaryl-CoA lyase: UBV09_12145.
7-Methyl-3-oxo-6-octenoyl-CoA <=> 5-Methylhex-4-enoyl-CoA + Acetyl-CoA. 7-Methyl-3-oxo-6-octenoyl-CoA + CoA <=> 5-Methylhex-4-enoyl-CoA + Acetyl-CoA (R08091, EC 2.3.1.16). Catalysed by acetyl-CoA acyltransferase: UBV09_04805, UBV09_26590.
(2E)-5-Methylhexa-2,4-dienoyl-CoA <=> 3-Hydroxy-5-methylhex-4-enoyl-CoA. (2E)-5-Methylhexa-2,4-dienoyl-CoA + H2O <=> 3-Hydroxy-5-methylhex-4-enoyl-CoA (R08093, EC 4.2.1.17). Catalysed by enoyl-CoA hydratase: UBV09_23795; 3-hydroxyacyl-CoA dehydrogenase / enoyl-CoA hydratase / 3-hydroxybutyryl-CoA epimerase: UBV09_29595.
3-Hydroxy-5-methylhex-4-enoyl-CoA <=> 5-Methyl-3-oxo-4-hexenoyl-CoA. 3-Hydroxy-5-methylhex-4-enoyl-CoA + NAD+ <=> 5-Methyl-3-oxo-4-hexenoyl-CoA + NADH + H+ (R08094, EC 1.1.1.35). Catalysed by 3-hydroxyacyl-CoA dehydrogenase / enoyl-CoA hydratase / 3-hydroxybutyryl-CoA epimerase: UBV09_29595.
5-Methyl-3-oxo-4-hexenoyl-CoA <=> 3-Methylcrotonyl-CoA. 5-Methyl-3-oxo-4-hexenoyl-CoA + CoA <=> 3-Methylcrotonyl-CoA + Acetyl-CoA (R08095, EC 2.3.1.16). Catalysed by acetyl-CoA acyltransferase: UBV09_04805, UBV09_26590.
O-Phospho-L-serine <=> 3-Phosphonooxypyruvate. O-Phospho-L-serine + 2-Oxoglutarate <=> 3-Phosphonooxypyruvate + L-Glutamate (R04173, EC 2.6.1.52). Catalysed by phosphoserine aminotransferase: serC (UBV09_14780).
2,3,4,5-Tetrahydrodipicolinate <=> (2S,4S)-4-Hydroxy-2,3,4,5-tetrahydrodipicolinate. 2,3,4,5-Tetrahydrodipicolinate + NAD+ + H2O <=> (2S,4S)-4-Hydroxy-2,3,4,5-tetrahydrodipicolinate + NADH + H+ (R04198, EC 1.17.1.8). Catalysed by 4-hydroxy-tetrahydrodipicolinate reductase: dapB (UBV09_24925).
2,3,4,5-Tetrahydrodipicolinate <=> (2S,4S)-4-Hydroxy-2,3,4,5-tetrahydrodipicolinate. 2,3,4,5-Tetrahydrodipicolinate + NADP+ + H2O <=> (2S,4S)-4-Hydroxy-2,3,4,5-tetrahydrodipicolinate + NADPH + H+ (R04199, EC 1.17.1.8). Catalysed by 4-hydroxy-tetrahydrodipicolinate reductase: dapB.
Protoanemonin <=> cis-Acetylacrylate. Protoanemonin + H2O <=> cis-Acetylacrylate (R05510, EC 3.1.1.45). Catalysed by carboxymethylenebutenolidase: UBV09_02650.
2,3,4,5-Tetrahydrodipicolinate <=> N-Succinyl-2-L-amino-6-oxoheptanedioate. Succinyl-CoA + 2,3,4,5-Tetrahydrodipicolinate + H2O <=> CoA + N-Succinyl-2-L-amino-6-oxoheptanedioate (R04365, EC 2.3.1.117). Catalysed by 2,3,4,5-tetrahydropyridine-2,6-dicarboxylate N-succinyltransferase: dapD (UBV09_07865).
N-Succinyl-LL-2,6-diaminoheptanedioate <=> N-Succinyl-2-L-amino-6-oxoheptanedioate. N-Succinyl-LL-2,6-diaminoheptanedioate + 2-Oxoglutarate <=> N-Succinyl-2-L-amino-6-oxoheptanedioate + L-Glutamate (R04475, EC 2.6.1.17). Catalysed by acetylornithine/N-succinyldiaminopimelate aminotransferase: UBV09_06145, UBV09_33070; N-succinyldiaminopimelate aminotransferase: UBV09_17800.
cis-4-Carboxymethylenebut-2-en-4-olide <=> 2-Maleylacetate. cis-4-Carboxymethylenebut-2-en-4-olide + H2O <=> 2-Maleylacetate (R03893, EC 3.1.1.45). Catalysed by carboxymethylenebutenolidase: UBV09_02650.
Chloroacetaldehyde <=> Chloroacetic acid. Chloroacetaldehyde + NAD+ + H2O <=> Chloroacetic acid + NADH + H+ (R05286, EC 1.2.1.3). Catalysed by aldehyde dehydrogenase (NAD+): UBV09_06810, UBV09_18540, UBV09_21270.
Chloroacetic acid <=> Glycolate. Chloroacetic acid + H2O <=> Glycolate + Hydrochloric acid (R05287, EC 3.8.1.3). Catalysed by haloacetate dehalogenase: UBV09_19205.
trans-3-Chloro-2-propene-1-ol <=> trans-3-Chloroallyl aldehyde. trans-3-Chloro-2-propene-1-ol + NAD+ <=> trans-3-Chloroallyl aldehyde + NADH + H+ (R05233, EC 1.1.1.1). Catalysed by alcohol dehydrogenase: UBV09_03475; S-(hydroxymethyl)glutathione dehydrogenase / alcohol dehydrogenase: UBV09_06805; acetaldehyde dehydrogenase / alcohol dehydrogenase: adhE; alcohol dehydrogenase, propanol-preferring: adhP.
trans-3-Chloroallyl aldehyde <=> trans-3-Chloroacrylic acid. trans-3-Chloroallyl aldehyde + H2O <=> trans-3-Chloroacrylic acid + 2 H+ (R05237, EC 1.2.1.3). Catalysed by aldehyde dehydrogenase (NAD+): UBV09_06810, UBV09_18540, UBV09_21270.
cis-3-Chloro-2-propene-1-ol <=> cis-3-Chloroallyl aldehyde. cis-3-Chloro-2-propene-1-ol + NAD+ <=> cis-3-Chloroallyl aldehyde + NADH + H+ (R05234, EC 1.1.1.1). Catalysed by alcohol dehydrogenase: UBV09_03475; S-(hydroxymethyl)glutathione dehydrogenase / alcohol dehydrogenase: UBV09_06805; acetaldehyde dehydrogenase / alcohol dehydrogenase: adhE; alcohol dehydrogenase, propanol-preferring: adhP.
cis-3-Chloroallyl aldehyde <=> cis-3-Chloroacrylic acid. cis-3-Chloroallyl aldehyde + H2O <=> cis-3-Chloroacrylic acid + 2 H+ (R05238, EC 1.2.1.3). Catalysed by aldehyde dehydrogenase (NAD+): UBV09_06810, UBV09_18540, UBV09_21270.
Benzoylacetyl-CoA <=> Benzoyl-CoA. Benzoylacetyl-CoA + CoA <=> Benzoyl-CoA + Acetyl-CoA (R05506, EC 2.3.1.16). Catalysed by acetyl-CoA acyltransferase: UBV09_04805, UBV09_26590.
3-(2,3-Dihydroxyphenyl)propanoate <=> 2-Hydroxy-6-oxonona-2,4-diene-1,9-dioate. 3-(2,3-Dihydroxyphenyl)propanoate + Oxygen <=> 2-Hydroxy-6-oxonona-2,4-diene-1,9-dioate (R04376, EC 1.13.11.16). Catalysed by 2,3-dihydroxyphenylpropionate 1,2-dioxygenase: UBV09_30325.
3-(3-Hydroxyphenyl)propanoic acid <=> 3-(2,3-Dihydroxyphenyl)propanoate. 3-(3-Hydroxyphenyl)propanoic acid + Oxygen + NADH + H+ <=> 3-(2,3-Dihydroxyphenyl)propanoate + H2O + NAD+ (R06786, EC 1.14.13.127). Catalysed by 3-(3-hydroxy-phenyl)propionate hydroxylase: UBV09_25105, UBV09_30300.
Phenylpropanoate <=> cis-3-(Carboxy-ethyl)-3,5-cyclo-hexadiene-1,2-diol. Phenylpropanoate + Oxygen + NADH + H+ <=> cis-3-(Carboxy-ethyl)-3,5-cyclo-hexadiene-1,2-diol + NAD+ (R06782, EC 1.14.12.19). Catalysed by 3-phenylpropionate/trans-cinnamate dioxygenase ferredoxin reductase component: UBV09_08860, UBV09_10600; 3-phenylpropionate/trans-cinnamate dioxygenase ferredoxin component: UBV09_07900.
cis-2-Chloro-4-carboxymethylenebut-2-en-1,4-olide <=> 2-Chloromaleylacetate. cis-2-Chloro-4-carboxymethylenebut-2-en-1,4-olide + H2O <=> 2-Chloromaleylacetate (R05511, EC 3.1.1.45). Catalysed by carboxymethylenebutenolidase: UBV09_02650.
trans-4-Carboxymethylenebut-2-en-4-olide <=> 2-Maleylacetate. trans-4-Carboxymethylenebut-2-en-4-olide + H2O <=> 2-Maleylacetate (R06838, EC 3.1.1.45). Catalysed by carboxymethylenebutenolidase: UBV09_02650.
2,5-Dichloro-carboxymethylenebut-2-en-4-olide <=> 2,5-Dichloro-4-oxohex-2-enedioate. 2,5-Dichloro-carboxymethylenebut-2-en-4-olide + H2O <=> 2,5-Dichloro-4-oxohex-2-enedioate (R06835, EC 3.1.1.45). Catalysed by carboxymethylenebutenolidase: UBV09_02650.
1-Hydroxymethylnaphthalene <=> 1-Naphthaldehyde. 1-Hydroxymethylnaphthalene + NAD+ <=> 1-Naphthaldehyde + NADH + H+ (R06917, EC 1.1.1.1). Catalysed by alcohol dehydrogenase: UBV09_03475; S-(hydroxymethyl)glutathione dehydrogenase / alcohol dehydrogenase: UBV09_06805; acetaldehyde dehydrogenase / alcohol dehydrogenase: adhE; alcohol dehydrogenase, propanol-preferring: adhP.
(2-Naphthyl)methanol <=> 2-Naphthaldehyde. (2-Naphthyl)methanol + NAD+ <=> 2-Naphthaldehyde + NADH + H+ (R06927, EC 1.1.1.1). Catalysed by alcohol dehydrogenase: UBV09_03475; S-(hydroxymethyl)glutathione dehydrogenase / alcohol dehydrogenase: UBV09_06805; acetaldehyde dehydrogenase / alcohol dehydrogenase: adhE; alcohol dehydrogenase, propanol-preferring: adhP.
2-Phenylacetamide <=> Phenylacetic acid. 2-Phenylacetamide + H2O <=> Phenylacetic acid + Ammonia (R02540, EC 3.5.1.4). Catalysed by amidase: UBV09_04030, UBV09_19765, UBV09_22110.
Benzamide <=> Benzoate. Benzamide + H2O <=> Benzoate + Ammonia (R05590, EC 3.5.1.4). Catalysed by amidase: UBV09_04030, UBV09_19765, UBV09_22110.
Trinitrotoluene <=> 4-Hydroxylamino-2,6-dinitrotoluene. Trinitrotoluene + 2 NADPH + 2 H+ <=> 4-Hydroxylamino-2,6-dinitrotoluene + 2 NADP+ + H2O (R08014, EC 1.-.-.-). Catalysed by N-ethylmaleimide reductase: UBV09_06800.
2,4-Diamino-6-nitrotoluene <=> 2,4-Diamino-6-hydroxylaminotoluene (R08034, EC 1.12.99.6). Catalysed by hydrogenase large subunit: UBV09_32840; hydrogenase small subunit: UBV09_32835.
Trinitrotoluene <=> 4-Hydroxylamino-2,6-dinitrotoluene. Trinitrotoluene + 2 NADH + 2 H+ <=> 4-Hydroxylamino-2,6-dinitrotoluene + 2 NAD+ + H2O (R08017, EC 1.-.-.-). Catalysed by N-ethylmaleimide reductase: UBV09_06800.
Trinitrotoluene <=> 2-Hydroxylamino-4,6-dinitrotoluene. Trinitrotoluene + 2 NADH + 2 H+ <=> 2-Hydroxylamino-4,6-dinitrotoluene + 2 NAD+ + H2O (R08042, EC 1.-.-.-). Catalysed by N-ethylmaleimide reductase: UBV09_06800.
5-Fluoromuconolactone <=> 2-Maleylacetate. 5-Fluoromuconolactone + H2O <=> 2-Maleylacetate + Hydrofluoric acid (R08120, EC 3.1.1.45). Catalysed by carboxymethylenebutenolidase: UBV09_02650.
4-Fluoromuconolactone <=> 2-Maleylacetate. 4-Fluoromuconolactone + H2O <=> 2-Maleylacetate + Hydrofluoric acid (R08121, EC 3.1.1.45). Catalysed by carboxymethylenebutenolidase: UBV09_02650.
L-Fucose <=> L-Fucono-1,5-lactone. L-Fucose + NAD+ <=> L-Fucono-1,5-lactone + NADH + H+ (R08926, EC 1.1.1.122). Catalysed by D-threo-aldose 1-dehydrogenase: UBV09_30780.
2,3,5-Trichlorodienelactone <=> 2,3,5-Trichloromaleylacetate. 2,3,5-Trichlorodienelactone + H2O <=> 2,3,5-Trichloromaleylacetate (R09136, EC 3.1.1.45). Catalysed by carboxymethylenebutenolidase: UBV09_02650.
3-Chloro-2-methyldienelactone <=> 3-Chloro-2-methylmaleylacetate. 3-Chloro-2-methyldienelactone + H2O <=> 3-Chloro-2-methylmaleylacetate (R09220, EC 3.1.1.45). Catalysed by carboxymethylenebutenolidase: UBV09_02650.
2-Chloro-5-methyl-cis-dienelactone <=> 2-Chloro-5-methylmaleylacetate. 2-Chloro-5-methyl-cis-dienelactone + H2O <=> 2-Chloro-5-methylmaleylacetate (R09222, EC 3.1.1.45). Catalysed by carboxymethylenebutenolidase: UBV09_02650.
1D-chiro-Inositol <=> 1-Keto-D-chiro-inositol. 1D-chiro-Inositol + NAD+ <=> 1-Keto-D-chiro-inositol + NADH + H+ (R09951, EC 1.1.1.369). Catalysed by myo-inositol 2-dehydrogenase / D-chiro-inositol 1-dehydrogenase: UBV09_27685, UBV09_30025, UBV09_30035.
3,24-Dioxocholest-4-en-26-oyl-CoA <=> 3-Oxochol-4-en-24-oyl-CoA. 3,24-Dioxocholest-4-en-26-oyl-CoA + CoA <=> 3-Oxochol-4-en-24-oyl-CoA + Propanoyl-CoA (R13467, EC 2.3.1.16). Catalysed by acetyl-CoA acyltransferase: UBV09_04805, UBV09_26590.
3,22-Dioxochol-4-en-24-oyl-CoA <=> 3-Oxopregnene-20-carboxyl-CoA. 3,22-Dioxochol-4-en-24-oyl-CoA + CoA <=> 3-Oxopregnene-20-carboxyl-CoA + Acetyl-CoA (R13471, EC 2.3.1.16). Catalysed by acetyl-CoA acyltransferase: UBV09_04805, UBV09_26590.
(2E)-3-[(3aS,4S,5R,7aS)-5-Hydroxy-7a-methyl-1-oxooctahydro-1H-inden-4-yl]prop-2-enoyl-CoA <=> 3-[(3aS,4S,5R,7aS)-5-Hydroxy-7a-methyl-1-oxooctahydro-1H-inden-4-yl]-3-hydroxypropanoyl-CoA. (2E)-3-[(3aS,4S,5R,7aS)-5-Hydroxy-7a-methyl-1-oxooctahydro-1H-inden-4-yl]prop-2-enoyl-CoA + H2O <=> 3-[(3aS,4S,5R,7aS)-5-Hydroxy-7a-methyl-1-oxooctahydro-1H-inden-4-yl]-3-hydroxypropanoyl-CoA (R13477, EC 4.2.1.-). Catalysed by enoyl-CoA hydratase: UBV09_06755.
3-[(3aS,4S,5R,7aS)-5-Hydroxy-7a-methyl-1-oxooctahydro-1H-inden-4-yl]-3-oxopropanoyl-CoA <=> (3aS,4S,5R,7aS)-5-Hydroxy-7a-methyl-1-oxooctahydro-1H-indene-4-carboxyl-CoA + Acetyl-CoA. 3-[(3aS,4S,5R,7aS)-5-Hydroxy-7a-methyl-1-oxooctahydro-1H-inden-4-yl]-3-oxopropanoyl-CoA + CoA <=> (3aS,4S,5R,7aS)-5-Hydroxy-7a-methyl-1-oxooctahydro-1H-indene-4-carboxyl-CoA + Acetyl-CoA (R13479, EC 2.3.1.16). Catalysed by acetyl-CoA acyltransferase: UBV09_04805, UBV09_26590.
9-Carboxy-6-methyl-3,7-dioxononanoyl-CoA <=> 7-Carboxy-4-methyl-5-oxoheptanoyl-CoA. 9-Carboxy-6-methyl-3,7-dioxononanoyl-CoA + CoA <=> 7-Carboxy-4-methyl-5-oxoheptanoyl-CoA + Acetyl-CoA (R13483, EC 2.3.1.16). Catalysed by acetyl-CoA acyltransferase: UBV09_04805, UBV09_26590.

## Other genes on the map
UBV09_29585: CaiB/BaiF CoA-transferase family protein [K01796; EC 5.1.99.4]
UBV09_27905: glucose 1-dehydrogenase [K22969; EC 1.1.1.47]
UBV09_09845: MaoC/PaaZ C-terminal domain-containing protein [K28218; EC 4.2.1.-]

## Modules complete in this genome
Ectoine biosynthesis, aspartate => ectoine (M00033)
Pentose phosphate pathway (Pentose phosphate cycle) (M00004)
Pentose phosphate pathway, oxidative phase, glucose-6P => ribulose-5P (M00006)
Pentose phosphate pathway, non-oxidative phase, fructose-6P => ribose-5P (M00007)
Assimilatory sulfate reduction, sulfate => H2S (M00176)
Phosphate acetyltransferase-acetate kinase pathway, acetyl-CoA => acetate (M00579)
CAM (Crassulacean acid metabolism), dark (M00168)
